1496.5981.PATRIC.KEGGprot.bhi (csbl/cdifficile_diet_interactions): Streptomycin biosynthesis
Organism: an organism or community that the file does not name
6 reactions and 15 genes.
The model file names no subsystems; reactions are grouped by the subsystem or pathway that their identifiers have in BiGG, VMH, KEGG or MetaCyc, so a group may be only a fragment of its pathway.
The model names genes by KEGG entries, such as phy:AJ81_08215. These are probably homologs, not this organism's own genes.

reaction | equation | compartment | EC | gene rule | PMID
rxn00879_c: myo-Inositol:NAD+ 2-oxidoreductase | L-Inositol + NAD ⇌ 2-Inosose + NADH + H+ | cytosol | 1.1.1.18 | phy:AJ81_08215 | -
rxn34232_c: Hexokinase | D-Glucose + ATP ⇌ ADP + H+ + D-glucose-6-phosphate | cytosol | 2.7.1.1, 2.7.1.2 | cdf:CD630_24590 or plw:D5F53_09795 or mfla:GO485_10425 or myl:C3E77_01360 or pnr:AT302_01195 or aon:DEH84_11885 or bce:BC0441 or tit:Thit_0984 or aqt:FN924_15425 | -
rxn33715_c: Dttp:Alpha-D-Glucose-1-Phosphate Thymidylyltransferase | Glucose-1-phosphate + TTP ⇌ PPi + dTDPglucose | cytosol | 2.7.7.24 | cdc:CD196_0237 | -
rxn33182_c: Dtdp-Glucose 4,6-Dehydratase | dTDPglucose → H2O + dTDP-4-oxo-6-deoxy-D-glucose | cytosol | 4.2.1.46 | fus:HMPREF0409_01004 or cdc:CD196_0239 | -
rxn02000_c: dTDP-4-dehydro-6-deoxy-D-glucose 3,5-epimerase | dTDP-4-oxo-6-deoxy-D-glucose ⇌ dTDP-4-oxo-L-rhamnose | cytosol | 5.1.3.13 | cdc:CD196_0238 | -
rxn32259_c: Dtdp-4-Dehydrorhamnose Reductase | NADPH + H+ + dTDP-4-oxo-L-rhamnose ⇌ dTDP-rhamnose + NADP | cytosol | 1.1.1.133 | cdc:CD196_0236 | -